Nitrotoluene degradation in Olsenella sp. An188 (metagenomic species pangenome msp_1528)
Subsystem of Gut microbiome atlas model msp_1528, a genome-scale metabolic model of Olsenella sp. An188 (metagenomic species pangenome msp_1528). It holds 3 reactions.
The model file names no subsystems; reactions are grouped by the subsystem or pathway that their identifiers have in BiGG, VMH, KEGG or MetaCyc, so a group may be only a fragment of its pathway.

1. rxn07804, EC 1.-.-.-
   2 NADPH + 2 H+ + Trinitrotoluene → H2O + 2 NADP + 4-Hydroxylamino-2,6-dinitrotoluene  (cytosol)

2. rxn07807, EC 1.-.-.-
   2 NADH + 2 H+ + Trinitrotoluene → H2O + 2 NAD + 4-Hydroxylamino-2,6-dinitrotoluene  (cytosol)

3. rxn07832, EC 1.-.-.-
   2 NADH + 2 H+ + Trinitrotoluene ⇌ H2O + 2 NAD + 2-Hydroxylamino-4,6-dinitrotoluene  (cytosol)